AGORA2 Haemophilus parahaemolyticus G321: Lysine metabolism
Organism: Haemophilus parahaemolyticus G321
5 reactions and 4 genes.
Reactions are grouped by the subsystem they have in other AGORA2 strains.

reaction | equation | compartment | EC | gene rule | PMID
L-2-Amino-6-oxopimelate conversion to 2,3,4,5-Tetrahydrodipicolinate (spontaneous) | L-2-Amino-6-oxopimelate => H2O + H+ + 2,3,4,5-Tetrahydrodipicolinate | cytoplasm | - | - | -
succinyl-diaminopimelate desuccinylase | H2O + N-Succinyl-LL-2,6-diaminoheptanedioate => LL-2,6-Diaminoheptanedioate + Succinate | cytoplasm | 3.5.1.18 | BN1185_RS07515 | -
diaminopimelate epimerase | LL-2,6-Diaminoheptanedioate <=> meso-2,6-Diaminoheptanedioate | cytoplasm | 5.1.1.7 | BN1185_RS06895 | -
diaminopimelate decarboxylase | meso-2,6-Diaminoheptanedioate + H+ => CO2 + L-lysine | cytoplasm | 4.1.1.20 | BN1185_RS05215 | -
Lysine 2,3-aminomutase (EC 5.4.3.2) | L-lysine <=> (3S)-3,6-Diaminohexanoate | cytoplasm | 5.4.3.2 | BN1185_RS01105 | -

Genes: BN1185_RS05215, BN1185_RS06895, BN1185_RS01105, BN1185_RS07515